AGORA 1.03 Bacteroides sp. 1_1_30: NAD metabolism
Organism: Bacteroides sp. 1_1_30
15 reactions and 12 genes.

1. L-aspartate oxidase, EC 1.4.3.16, 1.4.3.2
   L-aspartate(1-) + H2O + O2 → Hydrogen peroxide + Ammonium + Oxaloacetate  (cytosol)
   Genes: 457387.3.peg.1558

2. L-aspartate oxidase, EC 1.5.99
   L-aspartate(1-) + Fumarate → H+ + Iminoaspartate + Succinate  (cytosol)

3. quinolinate synthase, EC 2.5.1.72
   Dihydroxyacetone phosphate + Iminoaspartate → 2 H2O + phosphate + quinolinate(2-)  (cytosol)
   Genes: 457387.3.peg.1442

4. Nicotinate-Nucleotide Diphosphorylase (Carboxylating), EC 2.4.2.19
   2 H+ + 5-Phospho-alpha-D-ribose 1-diphosphate + quinolinate(2-) → CO2 + Nicotinate D-ribonucleotide + Diphosphate  (cytosol)
   Genes: 457387.3.peg.4043

5. Nicotinate-Nucleotide Adenylyltransferase, EC 2.7.7.1, 2.7.7.18
   ATP + H+ + Nicotinate D-ribonucleotide → Deamino-NAD+ + Diphosphate  (cytosol)
   Genes: 457387.3.peg.1323

6. NAD synthase (nh3), EC 6.3.1.5, 6.3.5.1
   ATP + Deamino-NAD+ + Ammonium → AMP + H+ + NAD+ + Diphosphate  (cytosol)
   Genes: 457387.3.peg.2938

7. NAD Synthase (Glutamine-Hydrolysing), EC 6.3.5.1
   ATP + Deamino-NAD+ + L-glutamine + H2O → AMP + L-glutamate(1-) + H+ + NAD+ + Diphosphate  (cytosol)
   Genes: 457387.3.peg.2938

8. Nicotinate D-Ribonucleotide Phosphohydrolase, EC 3.1.3.-, 3.1.3.5
   H2O + Nicotinate D-ribonucleotide → Nicotinate D-ribonucleoside + phosphate  (cytosol)
   Genes: 457387.3.peg.3730 or (457387.3.peg.4424 and 457387.3.peg.4425)

9. nucleotide phosphatase, EC 2.4.2.1
   H+ + Nicotinate + alpha-D-Ribose 1-phosphate ⇌ Nicotinate D-ribonucleoside + phosphate  (cytosol)
   Genes: 457387.3.peg.3901 or 457387.3.peg.4477

10. L-aspartate oxidase, EC 1.4.3.16
   L-aspartate(1-) + O2 → Hydrogen peroxide + H+ + Iminoaspartate  (cytosol)
   Genes: 457387.3.peg.1558

11. L-aspartate oxidase
   L-aspartate(1-) + FMN → Reduced FMN + H+ + Iminoaspartate  (cytosol)
   Genes: 457387.3.peg.1558

12. NAD Kinase, EC 2.7.1.23
   ATP + NAD+ → ADP + H+ + NADP+  (cytosol)
   Genes: 457387.3.peg.1879

13. NAD kinase (dTTP), EC 2.7.1.23
   dTTP + NAD+ → dTDP + H+ + NADP+  (cytosol)
   Genes: 457387.3.peg.1879

14. NAPRTase, EC 2.4.2.11
   H+ + Nicotinate + 5-Phospho-alpha-D-ribose 1-diphosphate → Nicotinate D-ribonucleotide + Diphosphate  (cytosol)
   Genes: 457387.3.peg.1348

15. Purine-Nucleoside Phosphorylase, EC 2.4.2, 2.4.2.1
   phosphate + N-Ribosylnicotinamide ⇌ H+ + Nicotinamide + alpha-D-Ribose 1-phosphate  (cytosol)
   Genes: 457387.3.peg.3901 or 457387.3.peg.4477

Genes: 457387.3.peg.1558, 457387.3.peg.1879, 457387.3.peg.2938, 457387.3.peg.1348, 457387.3.peg.1323, 457387.3.peg.4043, 457387.3.peg.3901, 457387.3.peg.4477, 457387.3.peg.3730, 457387.3.peg.4424, 457387.3.peg.4425, 457387.3.peg.1442